lane122s000600_bin.4.o (franciscozorrilla/soil_auxo): Lipids
Organism: an organism or community that the file does not name
12 reactions and 7 genes.
The model file names no subsystems; reactions are grouped by the subsystem or pathway that their identifiers have in BiGG, VMH, KEGG or MetaCyc, so a group may be only a fragment of its pathway.

1. Acetyl CoA C acyltransferase  decanoyl CoA (ACACT5r_1), EC 2.3.1.16
   Acetyl-CoA + Decanoyl CoA <=> 3-Oxododecanoyl-CoA + Coenzyme A  (cytosol)
   Genes: k141_90440_flag_1_multi_4_0000_len_9838_10

2. Acetyl CoA C acyltransferase  dodecanoyl CoA (ACACT6r_1)
   Acetyl-CoA + Dodecanoyl CoA n C120CoA <=> 3-Oxotetradecanoyl-CoA + Coenzyme A  (cytosol)
   Genes: k141_90440_flag_1_multi_4_0000_len_9838_10

3. Acyl CoA dehydrogenase  2 methylbutnoyl CoA (ACOAD20), EC 1.3.99.2
   2 2-Methylbutanoyl-CoA + O2 => 2 Trans-2-Methylbut-2-enoyl-CoA + 2 H2O  (cytosol)
   Genes: k141_382679_flag_0_multi_5_8892_len_4475_2

4. Acyl CoA dehydrogenase  decanoyl CoA (ACOAD4_1), EC 1.3.99.3
   Decanoyl CoA + Nicotinamide adenine dinucleotide <=> Trans-Dec-2-enoyl-CoA + H+ + Nicotinamide adenine dinucleotide - reduced  (cytosol)
   Genes: k141_382679_flag_0_multi_5_8892_len_4475_1 or k141_382679_flag_0_multi_5_8892_len_4475_2

5. Acyl CoA dehydrogenase  dodecanoyl CoA (ACOAD5_1)
   Dodecanoyl CoA n C120CoA + Nicotinamide adenine dinucleotide <=> H+ + Nicotinamide adenine dinucleotide - reduced + Trans Dodec 2 enoyl CoA  (cytosol)
   Genes: k141_382679_flag_0_multi_5_8892_len_4475_1 or k141_382679_flag_0_multi_5_8892_len_4475_2

6. 3 hydroxyacyl CoA dehydratase  3 hydroxydodecanoyl CoA (ECOAH5_1), EC 4.2.1.17, 4.2.1.74
   (S)-3-Hydroxydodecanoyl-CoA <=> H2O + Trans Dodec 2 enoyl CoA  (cytosol)

7. Acyl-CoA dehydrogenase (hexadecanoyl-CoA) (ACOAD7)
   Nicotinamide adenine dinucleotide + Palmitoyl-CoA (n-C16:0CoA) <=> H+ + Trans-Hexadec-2-enoyl-CoA + Nicotinamide adenine dinucleotide - reduced  (cytosol)
   Genes: k141_382679_flag_0_multi_5_8892_len_4475_1 or k141_382679_flag_0_multi_5_8892_len_4475_2 or k141_419491_flag_1_multi_5_0000_len_10633_8

8. Enoyl CoA hydratase  bacterial (ECOAH2c), EC 4.2.1.17
   2-Methylprop-2-enoyl-CoA + H2O + H+ <=> S 3 Hydroxyisobutyryl CoA C25H38N7O18P3S  (cytosol)

9. 3 hydroxyacyl CoA dehydrogenase  acetoacetyl CoA (HACD1_1), EC 1.1.1.35
   Acetoacetyl-CoA + H+ + Nicotinamide adenine dinucleotide - reduced <=> S 3 Hydroxybutyryl CoA + Nicotinamide adenine dinucleotide  (cytosol)
   Genes: k141_90440_flag_1_multi_4_0000_len_9838_8

10. 3 hydroxyacyl CoA dehydratase  3 hydroxybutanoyl CoA (ECOAH1_1), EC 4.2.1.150, 4.2.1.17, 4.2.1.55
   S 3 Hydroxybutyryl CoA <=> Crotonoyl-CoA + H2O  (cytosol)

11. 3 hydroxyacyl CoA dehydrogenase (HACOADr)
   3-Hydroxy-2-methylpropanoate + Nicotinamide adenine dinucleotide => H+ + S Methylmalonate semialdehyde + Nicotinamide adenine dinucleotide - reduced  (cytosol)
   Genes: k141_90440_flag_1_multi_4_0000_len_9838_8

12. B-ketoacyl synthetase (n-C14:0) (KAS2), EC 2.3.1.41
   Acetyl-CoA + 17 H+ + 6 Malonyl CoA + 12 Nicotinamide adenine dinucleotide phosphate - reduced => 6 CO2 + 7 Coenzyme A + 5 H2O + 12 Nicotinamide adenine dinucleotide phosphate + Tetradecanoate (n-C14:0)  (cytosol)
   Genes: k141_428891_flag_1_multi_6_0000_len_28368_4 and k141_56525_flag_1_multi_5_9020_len_40315_21

Genes: k141_90440_flag_1_multi_4_0000_len_9838_10, k141_382679_flag_0_multi_5_8892_len_4475_2, k141_382679_flag_0_multi_5_8892_len_4475_1, k141_419491_flag_1_multi_5_0000_len_10633_8, k141_90440_flag_1_multi_4_0000_len_9838_8, k141_428891_flag_1_multi_6_0000_len_28368_4, k141_56525_flag_1_multi_5_9020_len_40315_21